Cardiolipin Biosynthesis CL(8:0/12:0/i-17:0/a-25:0) (SMP0227449)

Organism: Homo sapiens
Category: Metabolite Pathway / Metabolic

Summary
Cardiolipin (CL) is an important component of the inner mitochondrial membrane where it constitutes about 20% of the total lipid composition. It is essential for the optimal function of numerous enzymes that are involved in mitochondrial energy metabolism (Wikipedia). Cardiolipin biosynthesis occurs mainly in the mitochondria, but there also exists an alternative synthesis route for CDP-diacylglycerol that takes place in the endoplasmic reticulum. This second route may supplement this pathway. All membrane-localized enzymes are coloured dark green in the image. First, dihydroxyacetone phosphate (or glycerone phosphate) from glycolysis is used by the cytosolic enzyme glycerol-3-phosphate dehydrogenase [NAD(+)] to synthesize sn-glycerol 3-phosphate. Second, the mitochondrial outer membrane enzyme glycerol-3-phosphate acyltransferase esterifies an acyl-group to the sn-1 position of sn-glycerol 3-phosphate to form 1-acyl-sn-glycerol 3-phosphate (lysophosphatidic acid or LPA). Third, the enzyme 1-acyl-sn-glycerol-3-phosphate acyltransferase converts LPA into phosphatidic acid (PA or 1,2-diacyl-sn-glycerol 3-phosphate) by esterifying an acyl-group to the sn-2 position of the glycerol backbone. PA is then transferred to the inner mitochondrial membrane to continue cardiolipin synthesis. Fourth, magnesium-dependent phosphatidate cytidylyltransferase catalyzes the conversion of PA into CDP-diacylglycerol. Fifth, CDP-diacylglycerol--glycerol-3-phosphate 3-phosphatidyltransferase synthesizes phosphatidylglycerophosphate (PGP). Sixth, phosphatidylglycerophosphatase and protein-tyrosine phosphatase dephosphorylates PGP to form phosphatidylglycerol (PG). Last, cardiolipin synthase catalyzes the synthesis of cardiolipin by transferring a phosphatidyl group from a second CDP-diacylglycerol to PG. It requires a divalent metal cation cofactor.

Proteins
Glycerol-3-phosphate dehydrogenase [NAD(+)], cytoplasmic (GPD1, P21695); 1-Acyl-sn-glycerol-3-phosphate acyltransferase epsilon (AGPAT5, Q9NUQ2); Phosphatidate cytidylyltransferase 2 (CDS2, O95674); CDP-diacylglycerol--glycerol-3-phosphate 3-phosphatidyltransferase, mitochondrial (PGS1, Q32NB8); Phosphatidylglycerophosphatase and protein-tyrosine phosphatase 1 (PTPMT1, Q8WUK0); Cardiolipin synthase (CRLS1, Q9UJA2); Glycerol-3-phosphate acyltransferase

Genes in the diagram
GPAM

Metabolites
CDP-DG(i-17:0/a-25:0); Coenzyme A; Cytidine monophosphate; Cytidine triphosphate; Dihydroxyacetone phosphate; Glycerol 3-phosphate; Hydrogen Ion; Lauroyl-CoA; LysoPA(8:0/0:0); NAD; NADH; Octanoyl-CoA; PA(8:0/12:0); PG(16:0/16:0); Phosphate; Pyrophosphate; Water

Reactions among these elements
1. Dihydroxyacetone phosphate + NADH => Glycerol 3-phosphate + NAD; enzyme: Glycerol-3-phosphate dehydrogenase [NAD(+)], cytoplasmic (GPD1)
2. Octanoyl-CoA + Glycerol 3-phosphate => Coenzyme A + LysoPA(8:0/0:0); enzyme: Glycerol-3-phosphate acyltransferase (GPAM)
3. LysoPA(8:0/0:0) + Lauroyl-CoA => Coenzyme A + PA(8:0/12:0); enzyme: 1-Acyl-sn-glycerol-3-phosphate acyltransferase epsilon

References
PMID 16678169, PMID 21173190, PMID 22409430, PMID 18238778, PMID 24549054, PMID 7772607, PMID 14702039, PMID 17974005